Polyketide sugar unit biosynthesis - Pseudomonas sp. NS1(2017)
KEGG pathway psns00523
Organism: Pseudomonas sp. NS1(2017) (Prokaryotes > Bacteria > other Gammaproteobacteria > Pseudomonas)
Projected from a reference pathway through KEGG orthologs, so not all of it need apply to this organism.
Only part of this genome's gene assignments is listed here.
Class: Metabolism > Metabolism of terpenoids and polyketides

## dTDP-L-Rha biosynthesis, Glc-1P => dTDP-L-Rha (module M00793, complete in this genome)
Step 1: D-Glucose 1-phosphate => dTDP-glucose. dTTP + D-Glucose 1-phosphate <=> Diphosphate + dTDP-glucose (R02328, EC 2.7.7.24). Catalysed by glucose-1-phosphate thymidylyltransferase: rfbA (CI807_07955).
Step 2: dTDP-glucose => dTDP-4-oxo-6-deoxy-D-glucose. dTDP-glucose <=> dTDP-4-oxo-6-deoxy-D-glucose + H2O (R06513, EC 4.2.1.46). Catalysed by dTDP-glucose 4,6-dehydratase: rfbB (CI807_07960).
Step 3: dTDP-4-oxo-6-deoxy-D-glucose <=> dTDP-4-dehydro-beta-L-rhamnose (R06514, EC 5.1.3.13). Catalysed by dTDP-4-dehydrorhamnose 3,5-epimerase: rfbC (CI807_07950).
Step 4: dTDP-4-dehydro-beta-L-rhamnose => dTDP-L-rhamnose. dTDP-L-rhamnose + NADP+ <=> dTDP-4-dehydro-beta-L-rhamnose + NADPH + H+ (R02777, EC 1.1.1.133). Catalysed by dTDP-4-dehydrorhamnose reductase: CI807_02870, rfbD (CI807_07945), CI807_28965.

## Modules complete in this genome
  dTDP-L-Rha biosynthesis, Glc-1P => dTDP-L-Rha (M00793)
